Path2Models BMID000000141869: Lysine degradation
Organism: Desulfurococcus mucosus (strain ATCC 35584 / DSM 2162 / JCM 9187 / O7/1)
2 reactions and 3 genes.
The model assigns no subsystems; reactions are grouped by the KEGG pathway of their KEGG reaction, so a group may be only a fragment of its pathway. Arrows are two-way because the pipeline did not curate directions.

1. Acetyl-CoA:acetyl-CoA C-acetyltransferase, EC 2.3.1.16, 2.3.1.9
   CoA + acetoacetyl-CoA(4-) ⇌ 2 acetyl-CoA(4-)  (intracellular)
   Genes: DESMU_RS01975 [Desmu_0383]
   KEGG R00238

2. L-2-aminoadipate:2-oxoglutarate aminotransferase, EC 2.6.1.39
   2-oxoglutarate + L-2-aminoadipate ⇌ 2-oxoadipate(2-) + L-glutamate  (intracellular)
   Genes: DESMU_RS04015 [Desmu_0793] or MetaCyc_GHQE_812_MONOMER
   KEGG R01939

Genes: DESMU_RS01975, DESMU_RS04015, MetaCyc_GHQE_812_MONOMER